One subsystem of GCF_001611015.1 (allons42/eBiota), a genome-scale metabolic model of an organism or community that the file does not name: 106 reactions and 7 genes.
The model file names no subsystems; reactions are grouped by the subsystem or pathway that their identifiers have in BiGG, VMH, KEGG or MetaCyc, so a group may be only a fragment of its pathway.

reaction | equation | compartment | EC | gene rule | PMID
3 hydroxyphenylacetic acid transport via diffusion extracellular to periplasm | 3 Hydroxyphenylacetic acid [extracellular space] ⇌ 3 Hydroxyphenylacetic acid [periplasm] | several | - | WP_054929297.1 | -
4-hydroxy-benzyl alcohol transport via diffusion (extracellular to periplasm) | 4-Hydroxy-benzyl alcohol [extracellular space] ⇌ 4-Hydroxy-benzyl alcohol [periplasm] | several | - | WP_054932630.1 or WP_062917691.1 | -
N-Acetyl-D-glucosamine transport via diffusion (extracellular to periplasm) | N-Acetyl-D-glucosamine [extracellular space] ⇌ N-Acetyl-D-glucosamine [periplasm] | several | - | - | -
O-Acetyl-L-serine transport via diffusion (extracellular to periplasm) | O-Acetyl-L-serine [extracellular space] ⇌ O-Acetyl-L-serine [periplasm] | several | - | - | -
Acetate transport via diffusion (extracellular to periplasm) | Acetate [extracellular space] ⇌ Acetate [periplasm] | several | - | WP_054932630.1 or WP_062917691.1 | -
Agmatine transport via diffusion (extracellular to periplasm) | Agmatine [extracellular space] ⇌ Agmatine [periplasm] | several | - | - | -
L-alanine transport via diffusion (extracellular to periplasm) | L-Alanine [extracellular space] ⇌ L-Alanine [periplasm] | several | - | - | -
GlcNAc-anhMurNAc transport via diffusion (extracellular to periplasm) | N-Acetyl-D-glucosamine(anhydrous)N-Acetylmuramic acid [extracellular space] ⇌ N-Acetyl-D-glucosamine(anhydrous)N-Acetylmuramic acid [periplasm] | several | - | - | -
L-ascorbate transport via diffusion (extracellular to periplasm) | L-Ascorbate [extracellular space] ⇌ L-Ascorbate [periplasm] | several | - | - | -
L-asparagine transport via diffusion (extracellular to periplasm) | L-Asparagine [extracellular space] ⇌ L-Asparagine [periplasm] | several | - | - | -
Arsenite transport via diffusion (extracellular to periplasm) | Arsenite [extracellular space] ⇌ Arsenite [periplasm] | several | - | - | -
Butanesulfonate transport via diffusion (extracellular to periplasm) | Butanesulfonate [extracellular space] ⇌ Butanesulfonate [periplasm] | several | - | WP_054932630.1 or WP_062917691.1 | -
Butyrate transport via diffusion (extracellular to periplasm) | Butyrate (n-C4:0) [extracellular space] ⇌ Butyrate (n-C4:0) [periplasm] | several | - | WP_054932630.1 or WP_062917691.1 | -
Calcium (Ca+2) transport via diffusion (extracellular to periplasm) | Calcium [extracellular space] ⇌ Calcium [periplasm] | several | 3.6.3.8 | WP_054932630.1 or WP_062917691.1 | -
Cadmium (Cd+2) transport via diffusion (extracellular to periplasm) | Cadmium [extracellular space] ⇌ Cadmium [periplasm] | several | - | WP_054932630.1 or WP_062917691.1 | -
Choline transport via diffusion (extracellular to periplasm) | Choline [extracellular space] ⇌ Choline [periplasm] | several | - | - | -
Citrate transport via diffusion (extracellular to periplasm) | Citrate [extracellular space] ⇌ Citrate [periplasm] | several | - | - | -
Cellobiose transport transport via diffusion extracellular to periplasm | Cellobiose [extracellular space] ⇌ Cellobiose [periplasm] | several | - | WP_054929297.1 | -
Cellobiose transport via permease | Cellobiose [periplasm] → Cellobiose [cytosol] | several | - | - | -
Chloride (Cl-1) transport via diffusion (extracellular to periplasm) | Chloride [extracellular space] ⇌ Chloride [periplasm] | several | - | WP_054932630.1 or WP_062917691.1 | -
Chloramphenicol transport via diffusion (extracellular to periplasm) | Chloramphenicol [extracellular space] ⇌ Chloramphenicol [periplasm] | several | - | - | -
CO2 transport via diffusion (extracellular to periplasm) | CO2 [extracellular space] ⇌ CO2 [periplasm] | several | - | WP_054932630.1 or WP_062917691.1 | -
Cobalt (Co+2) transport via diffusion (extracellular to periplasm) | Co2+ [extracellular space] ⇌ Co2+ [periplasm] | several | - | WP_054932630.1 or WP_062917691.1 | -
L-carnitine transport via diffusion (extracellular to periplasm) | L-Carnitine [extracellular space] ⇌ L-Carnitine [periplasm] | several | - | - | -
Copper (Cu+2) transport via diffusion (extracellular to periplasm) | Cu2+ [extracellular space] ⇌ Cu2+ [periplasm] | several | - | WP_054932630.1 or WP_062917691.1 | -
Copper (Cu+1) transport via diffusion (extracellular to periplasm) | Cu+ [extracellular space] ⇌ Cu+ [periplasm] | several | - | WP_054932630.1 or WP_062917691.1 | -
Cyanate transport via diffusion (extracellular to periplasm) | Cyanate [extracellular space] ⇌ Cyanate [periplasm] | several | - | - | -
D-arabinose transport via diffusion (extracellular to periplasm) | D Arabinose [extracellular space] ⇌ D Arabinose [periplasm] | several | - | WP_054929297.1 | -
Decanoate transport via diffusion (extracellular to periplasm) | Decanoate (n-C10:0) [extracellular space] ⇌ Decanoate (n-C10:0) [periplasm] | several | - | - | -
Doxorubicin transport via diffusion (extracellular to periplasm) | Doxorubicin [extracellular space] ⇌ Doxorubicin [periplasm] | several | - | - | -
Ethanesulfonate transport via diffusion (extracellular to periplasm) | Ethanesulfonate [extracellular space] ⇌ Ethanesulfonate [periplasm] | several | - | WP_054932630.1 or WP_062917691.1 | -
Ethanol transport via diffusion (extracellular to periplasm) | Ethanol [extracellular space] ⇌ Ethanol [periplasm] | several | - | WP_054932630.1 or WP_062917691.1 | -
Iron (II) transport via diffusion (extracellular to periplasm) | Fe2+ [extracellular space] ⇌ Fe2+ [periplasm] | several | - | WP_054932630.1 or WP_062917691.1 | -
Iron (III) transport via diffusion (extracellular to periplasm) | Fe3+ [extracellular space] ⇌ Fe3+ [periplasm] | several | - | WP_054932630.1 or WP_062917691.1 | -
Formate transport via diffusion (extracellular to periplasm) | Formate [extracellular space] ⇌ Formate [periplasm] | several | - | WP_054932630.1 or WP_062917691.1 | -
D-fructose transport via diffusion (extracellular to periplasm) | D-Fructose [extracellular space] ⇌ D-Fructose [periplasm] | several | - | - | -
Fumarate transport via diffusion (extracellular to periplasm) | Fumarate [extracellular space] ⇌ Fumarate [periplasm] | several | - | - | -
Fusidic acid transport via diffusion (extracellular to periplasm) | Fusidic acid [extracellular space] ⇌ Fusidic acid [periplasm] | several | - | - | -
Glycero-3-phosphocholine transport via diffusion (extracellular to periplasm) | Sn-Glycero-3-phosphocholine [extracellular space] ⇌ Sn-Glycero-3-phosphocholine [periplasm] | several | - | - | -
Glycero-3-phospho-1-inositol transport via diffusion (extracellular to periplasm) | Sn-Glycero-3-phospho-1-inositol [extracellular space] ⇌ Sn-Glycero-3-phospho-1-inositol [periplasm] | several | - | - | -
Glycerophosphserine transport via diffusion (extracellular to periplasm) | Glycerophosphoserine [extracellular space] ⇌ Glycerophosphoserine [periplasm] | several | - | - | -
Beta D-galactose transport via diffusion (extracellular to periplasm) | Beta D-Galactose [extracellular space] ⇌ Beta D-Galactose [periplasm] | several | - | - | -
L-galactonate transport via diffusion (extracellular to periplasm) | L-Galactonate [extracellular space] ⇌ L-Galactonate [periplasm] | several | - | - | -
D-galactarte transport via diffusion (extracellular to periplasm) | D-Galactarate [extracellular space] ⇌ D-Galactarate [periplasm] | several | - | - | -
D-galacturonate transport via diffusion (extracellular to periplasm) | D-Galacturonate [extracellular space] ⇌ D-Galacturonate [periplasm] | several | - | WP_054932630.1 or WP_062917691.1 | -
Gamma-butyrobetaine transport via diffusion (extracellular to periplasm) | Gamma-butyrobetaine [extracellular space] ⇌ Gamma-butyrobetaine [periplasm] | several | - | - | -
D-glucuronat transport via diffusion (extracellular to periplasm) | D-Glucuronate [extracellular space] ⇌ D-Glucuronate [periplasm] | several | - | WP_054932630.1 or WP_062917691.1 | -
L-glutamine transport via diffusion (extracellular to periplasm) | L-Glutamine [extracellular space] ⇌ L-Glutamine [periplasm] | several | - | - | -
L-glutamate transport via diffusion (extracellular to periplasm) | L-Glutamate [extracellular space] ⇌ L-Glutamate [periplasm] | several | - | WP_060604011.1 | -
Glycine betaine transport via diffusion (extracellular to periplasm) | Glycine betaine [extracellular space] ⇌ Glycine betaine [periplasm] | several | - | - | -
Glycerol-2-phosphate transport via diffusion (extracellular to periplasm) | Glycerol 2-phosphate [extracellular space] ⇌ Glycerol 2-phosphate [periplasm] | several | - | - | -
Glycerol transport via diffusion (extracellular to periplasm) | Glycerol [extracellular space] ⇌ Glycerol [periplasm] | several | - | WP_054932630.1 or WP_062917691.1 | -
Glycine transport via diffusion (extracellular to periplasm) | Glycine [extracellular space] ⇌ Glycine [periplasm] | several | - | WP_060604011.1 | -
H2O transport via diffusion (extracellular to periplasm) | H2O [extracellular space] ⇌ H2O [periplasm] | several | - | WP_007576432.1 or WP_054932630.1 or WP_062917212.1 or WP_062917691.1 (can also be spontaneous) | -
Hydrogen transport via diffusion (extracellular to periplasm) | H2 [extracellular space] ⇌ H2 [periplasm] | several | - | WP_054932630.1 or WP_062917691.1 | -
Mercury (Hg+2) transport via diffusion (extracellular to periplasm) | Hg2+ [extracellular space] ⇌ Hg2+ [periplasm] | several | - | - | -
Proton transport via diffusion (extracellular to periplasm) | H+ [extracellular space] ⇌ H+ [periplasm] | several | - | WP_054932630.1 or WP_062917691.1 | -
Hexanoate transport via diffusion (extracellular to periplasm) | Hexanoate (n-C6:0) [extracellular space] ⇌ Hexanoate (n-C6:0) [periplasm] | several | - | - | -
Hypoxanthine transport via diffusion (extracellular to periplasm) | Hypoxanthine [extracellular space] ⇌ Hypoxanthine [periplasm] | several | - | WP_054932630.1 or WP_062917691.1 | -
L-isoleucine transport via diffusion (extracellular to periplasm) | L-Isoleucine [extracellular space] ⇌ L-Isoleucine [periplasm] | several | - | WP_054932630.1 or WP_062917691.1 | -
Isethionate transport via diffusion (extracellular to periplasm) | Isethionic acid [extracellular space] ⇌ Isethionic acid [periplasm] | several | - | WP_054932630.1 or WP_062917691.1 | -
Potassium transport via diffusion (extracellular to periplasm) | Potassium [extracellular space] ⇌ Potassium [periplasm] | several | - | WP_054932630.1 or WP_062917691.1 | -
L-alanyl-D-glutamate transport via diffusion (extracellular to periplasm) | L-alanine-D-glutamate [extracellular space] ⇌ L-alanine-D-glutamate [periplasm] | several | - | - | -
L-alanyl-L-glutamate transport via diffusion (extracellular to periplasm) | L-alanine-L-glutamate [extracellular space] ⇌ L-alanine-L-glutamate [periplasm] | several | - | - | -
L-leucine transport via diffusion (extracellular to periplasm) | L-Leucine [extracellular space] ⇌ L-Leucine [periplasm] | several | - | WP_054932630.1 or WP_062917691.1 | -
L-lysine transport via diffusion (extracellular to periplasm) | L-Lysine [extracellular space] ⇌ L-Lysine [periplasm] | several | - | WP_054932630.1 or WP_062917691.1 | -
D-Malate transport via diffusion (extracellular to periplasm) | D-Malate [extracellular space] ⇌ D-Malate [periplasm] | several | - | - | -
Melibiose transport via diffusion (extracellular to periplasm) | Melibiose [extracellular space] ⇌ Melibiose [periplasm] | several | - | - | -
Methanol transport via diffusion (extracellular to periplasm) | Methanol [extracellular space] ⇌ Methanol [periplasm] | several | - | WP_054932630.1 or WP_062917691.1 | -
Magnesium (Mg+2) transport via diffusion (extracellular to periplasm) | Magnesium [extracellular space] ⇌ Magnesium [periplasm] | several | - | WP_054932630.1 or WP_062917691.1 | -
Minocycline transport via diffusion (extracellular to periplasm) | Minocycline [extracellular space] ⇌ Minocycline [periplasm] | several | - | - | -
Manganese (Mn+2) transport via diffusion (extracellular to periplasm) | Mn2+ [extracellular space] ⇌ Mn2+ [periplasm] | several | - | WP_054932630.1 or WP_062917691.1 | -
Molybdate transport via diffusion (extracellular to periplasm) | Molybdate [extracellular space] ⇌ Molybdate [periplasm] | several | - | WP_054932630.1 or WP_062917691.1 | -
Methanesulfonate transport via diffusion (extracellular to periplasm) | Methanesulfonate [extracellular space] ⇌ Methanesulfonate [periplasm] | several | - | WP_054932630.1 or WP_062917691.1 | -
Nitrious oxide transport via diffusion (extracellular to periplasm) | Nitrous oxide [extracellular space] ⇌ Nitrous oxide [periplasm] | several | - | - | -
Sodium transport via diffusion (extracellular to periplasm) | Sodium [extracellular space] ⇌ Sodium [periplasm] | several | - | WP_054932630.1 or WP_062917691.1 | -
Ammonia transport via diffusion (extracellular to periplasm) | Ammonium [extracellular space] ⇌ Ammonium [periplasm] | several | - | WP_054932630.1 or WP_062917691.1 (can also be spontaneous) | -
Nickel transport via diffusion (extracellular to periplasm) | Nickel [extracellular space] ⇌ Nickel [periplasm] | several | - | WP_054932630.1 or WP_062917691.1 | -
Nitrite transport via diffusion (extracellular to periplasm) | Nitrite [extracellular space] ⇌ Nitrite [periplasm] | several | - | WP_054932630.1 or WP_062917691.1 | -
Nitrate transport via diffusion (extracellular to periplasm) | Nitrate [extracellular space] ⇌ Nitrate [periplasm] | several | - | WP_054932630.1 or WP_062917691.1 | -
Oxaloacetate transport via diffusion extracellular to periplasm | Oxaloacetate [extracellular space] ⇌ Oxaloacetate [periplasm] | several | 5.3.2.2 | - | -
Octanoate transport via diffusion (extracellular to periplasm) | Octanoate (n-C8:0) [extracellular space] ⇌ Octanoate (n-C8:0) [periplasm] | several | - | - | -
Orotate transport via diffusion (extracellular to periplasm) | Orotate [extracellular space] ⇌ Orotate [periplasm] | several | - | - | -
Phosphate transport via diffusion (extracellular to periplasm) | Phosphate [extracellular space] ⇌ Phosphate [periplasm] | several | - | WP_054932630.1 or WP_062917691.1 | -
Propionate transport via diffusion | Propionate (n-C3:0) [extracellular space] ⇌ Propionate (n-C3:0) [periplasm] | several | - | WP_054932630.1 or WP_062917691.1 | -
L-Prolinylglycine transport via diffusion (extracellular to periplasm) | L-Prolinylglycine [extracellular space] ⇌ L-Prolinylglycine [periplasm] | several | - | - | -
Pyridoxamine transport via diffusion (extracellular) | Pyridoxamine [extracellular space] ⇌ Pyridoxamine [periplasm] | several | - | - | -
Pyruvate transport via diffusion (extracellular to periplasm) | Pyruvate [extracellular space] ⇌ Pyruvate [periplasm] | several | - | WP_054932630.1 or WP_062917691.1 | -
Raffinose transport transport via diffusion extracellular to periplasm | Raffinose [extracellular space] ⇌ Raffinose [periplasm] | several | - | WP_054929297.1 | -
Ribose transport via diffusion (extracellular to periplasm) | D-Ribose [extracellular space] ⇌ D-Ribose [periplasm] | several | - | - | -
Salicin transport transport via diffusion extracellular to periplasm | Salicin [extracellular space] ⇌ Salicin [periplasm] | several | - | WP_054929297.1 | -
Shikimate transport via diffusion (extracellular to periplasm) | Shikimate [extracellular space] ⇌ Shikimate [periplasm] | several | - | - | -
Sulfite transport via diffusion (extracellular to periplasm) | Sulfite [extracellular space] ⇌ Sulfite [periplasm] | several | - | WP_054932630.1 or WP_062917691.1 | -
Sulfate transport via diffusion (extracellular to periplasm) | Sulfate [extracellular space] ⇌ Sulfate [periplasm] | several | - | WP_054932630.1 or WP_062917691.1 | -
Succinate transport via diffusion (extracellular to periplasm) | Succinate [extracellular space] ⇌ Succinate [periplasm] | several | - | - | -
Sucrose transport transport via diffusion (extracellular to periplasm) | Sucrose [extracellular space] ⇌ Sucrose [periplasm] | several | - | - | -
Sulfoaceate transport via diffusion (extracellular to periplasm) | Sulfoacetate [extracellular space] ⇌ Sulfoacetate [periplasm] | several | - | WP_054932630.1 or WP_062917691.1 | -
Taurine transport via diffusion (extracellular to periplasm) | Taurine [extracellular space] ⇌ Taurine [periplasm] | several | - | WP_054932630.1 or WP_062917691.1 | -
Trehalose transport via diffusion (extracellular to periplasm) | Trehalose [extracellular space] ⇌ Trehalose [periplasm] | several | - | - | -
Thiosulfate transport via diffusion (extracellular to periplasm) | Thiosulfate [extracellular space] ⇌ Thiosulfate [periplasm] | several | - | WP_054932630.1 or WP_062917691.1 | -
Tetracycline transport via diffusion (extracellular to periplasm) | Tetracycline [extracellular space] ⇌ Tetracycline [periplasm] | several | - | - | -
Uracil transport via diffusion (extracellular to periplasm) | Uracil [extracellular space] ⇌ Uracil [periplasm] | several | - | - | -
Urea transport via diffusion (extracellular to periplasm) | Urea [extracellular space] ⇌ Urea [periplasm] | several | - | WP_062916327.1 | -
L-valine transport via diffusion (extracellular to periplasm) | L-Valine [extracellular space] ⇌ L-Valine [periplasm] | several | - | WP_054932630.1 or WP_062917691.1 | -
D-xylose transport via diffusion (extracellular to periplasm) | D-Xylose [extracellular space] ⇌ D-Xylose [periplasm] | several | - | - | -
Zinc (Zn+2) transport via diffusion (extracellular to periplasm) | Zinc [extracellular space] ⇌ Zinc [periplasm] | several | - | WP_054932630.1 or WP_062917691.1 | -

Subsystem: Transport, Outer Membrane Porin